One subsystem of ecModel_batch (SysBioChalmers/EnzymeConstrained_humanModels), a genome-scale metabolic model of Homo sapiens: 498 reactions and 49 genes (part 3 of 3).

reaction | equation | compartment | EC | gene rule | PMID
(reversible) (No3) | 2.2694e-06 prot_Q96SQ9 [extracellular] + pmet_HMR_0993_REV [cytosol] -> 11h-14,15-EETA [cytosol] | several | - | CYP2S1 | -
(reversible) (No2) | 2.2694e-06 prot_Q7Z449 [extracellular] + pmet_HMR_0991_REV [cytosol] -> 15(S)-HPETE [cytosol] | several | - | CYP2U1 | -
(reversible) (No3) | 2.2694e-06 prot_Q96SQ9 [extracellular] + pmet_HMR_0991_REV [cytosol] -> 15(S)-HPETE [cytosol] | several | - | CYP2S1 | -
(reversible) (arm) | 15H-11,12-EETA + H2O -> pmet_HMR_0992_REV | cytosol | - | CYP1B1 or CYP2U1 or CYP2S1 | -
(reversible) (No1) | 2.2694e-06 prot_Q16678 [extracellular] + pmet_HMR_0992_REV [cytosol] -> 11,12,15-THETA [cytosol] | several | - | CYP1B1 | -
(arm) | 11,12,15-THETA -> pmet_HMR_0992 | cytosol | - | CYP1B1 or CYP2U1 or CYP2S1 | -
(No1) | 2.2694e-06 prot_Q16678 [extracellular] + pmet_HMR_0992 [cytosol] -> 15H-11,12-EETA [cytosol] + H2O [cytosol] | several | - | CYP1B1 | -
(No2) | 2.2694e-06 prot_Q7Z449 [extracellular] + pmet_HMR_0992 [cytosol] -> 15H-11,12-EETA [cytosol] + H2O [cytosol] | several | - | CYP2U1 | -
(No3) | 2.2694e-06 prot_Q96SQ9 [extracellular] + pmet_HMR_0992 [cytosol] -> 15H-11,12-EETA [cytosol] + H2O [cytosol] | several | - | CYP2S1 | -
(reversible) (No2) | 2.2694e-06 prot_Q7Z449 [extracellular] + pmet_HMR_0992_REV [cytosol] -> 11,12,15-THETA [cytosol] | several | - | CYP2U1 | -
(reversible) (No3) | 2.2694e-06 prot_Q96SQ9 [extracellular] + pmet_HMR_0992_REV [cytosol] -> 11,12,15-THETA [cytosol] | several | - | CYP2S1 | -
(No2) | 2.2694e-06 prot_Q7Z449 [extracellular] + pmet_HMR_0991 [cytosol] -> 15H-11,12-EETA [cytosol] | several | - | CYP2U1 | -
(No3) | 2.2694e-06 prot_Q96SQ9 [extracellular] + pmet_HMR_0991 [cytosol] -> 15H-11,12-EETA [cytosol] | several | - | CYP2S1 | -
(arm) | (5S,6S)-epoxy-(15R)-hydroxy-ETE + H2O -> pmet_HMR_1002 | cytosol | - | EPHX2 or EPHX1 | -
(No1) | 5.5556e-05 prot_P34913 [extracellular] + pmet_HMR_1002 [cytosol] -> 15-epi-lipoxin A4 [cytosol] | several | - | EPHX2 | -
(reversible) (arm) | 15-epi-lipoxin A4 -> pmet_HMR_1002_REV | cytosol | - | EPHX2 or EPHX1 | -
(reversible) (No1) | 5.5556e-05 prot_P34913 [extracellular] + pmet_HMR_1002_REV [cytosol] -> (5S,6S)-epoxy-(15R)-hydroxy-ETE [cytosol] + H2O [cytosol] | several | - | EPHX2 | -
(arm) | (5S,6S)-epoxy-(15R)-hydroxy-ETE + H2O -> pmet_HMR_1006 | cytosol | - | EPHX2 or EPHX1 | -
(No1) | 5.5556e-05 prot_P34913 [extracellular] + pmet_HMR_1006 [cytosol] -> 15-epi-lipoxin B4 [cytosol] | several | - | EPHX2 | -
(reversible) (arm) | 15-epi-lipoxin B4 -> pmet_HMR_1006_REV | cytosol | - | EPHX2 or EPHX1 | -
(reversible) (No1) | 5.5556e-05 prot_P34913 [extracellular] + pmet_HMR_1006_REV [cytosol] -> (5S,6S)-epoxy-(15R)-hydroxy-ETE [cytosol] + H2O [cytosol] | several | - | EPHX2 | -
(reversible) (No2) | 0.00020745 prot_P07099 [extracellular] + pmet_HMR_1006_REV [cytosol] -> (5S,6S)-epoxy-(15R)-hydroxy-ETE [cytosol] + H2O [cytosol] | several | - | EPHX1 | -
(No2) | 0.00020745 prot_P07099 [extracellular] + pmet_HMR_1006 [cytosol] -> 15-epi-lipoxin B4 [cytosol] | several | - | EPHX1 | -
(reversible) (No2) | 0.00020745 prot_P07099 [extracellular] + pmet_HMR_1002_REV [cytosol] -> (5S,6S)-epoxy-(15R)-hydroxy-ETE [cytosol] + H2O [cytosol] | several | - | EPHX1 | -
(No2) | 0.00020745 prot_P07099 [extracellular] + pmet_HMR_1002 [cytosol] -> 15-epi-lipoxin A4 [cytosol] | several | - | EPHX1 | -
(arm) | (5S,6S)-epoxy-(15R)-hydroxy-ETE + H2O -> pmet_HMR_1003 | peroxisome | - | EPHX2 or EPHX1 | -
(No1) | 5.5556e-05 prot_P34913 [extracellular] + pmet_HMR_1003 [peroxisome] -> 15-epi-lipoxin A4 [peroxisome] | several | - | EPHX2 | -
(reversible) (arm) | 15-epi-lipoxin A4 -> pmet_HMR_1003_REV | peroxisome | - | EPHX2 or EPHX1 | -
(reversible) (No1) | 5.5556e-05 prot_P34913 [extracellular] + pmet_HMR_1003_REV [peroxisome] -> (5S,6S)-epoxy-(15R)-hydroxy-ETE [peroxisome] + H2O [peroxisome] | several | - | EPHX2 | -
(arm) | (5S,6S)-epoxy-(15R)-hydroxy-ETE + H2O -> pmet_HMR_1007 | peroxisome | - | EPHX2 or EPHX1 | -
(No1) | 5.5556e-05 prot_P34913 [extracellular] + pmet_HMR_1007 [peroxisome] -> 15-epi-lipoxin B4 [peroxisome] | several | - | EPHX2 | -
(reversible) (arm) | 15-epi-lipoxin B4 -> pmet_HMR_1007_REV | peroxisome | - | EPHX2 or EPHX1 | -
(reversible) (No1) | 5.5556e-05 prot_P34913 [extracellular] + pmet_HMR_1007_REV [peroxisome] -> (5S,6S)-epoxy-(15R)-hydroxy-ETE [peroxisome] + H2O [peroxisome] | several | - | EPHX2 | -
(reversible) (No2) | 0.00020745 prot_P07099 [extracellular] + pmet_HMR_1007_REV [peroxisome] -> (5S,6S)-epoxy-(15R)-hydroxy-ETE [peroxisome] + H2O [peroxisome] | several | - | EPHX1 | -
(No2) | 0.00020745 prot_P07099 [extracellular] + pmet_HMR_1007 [peroxisome] -> 15-epi-lipoxin B4 [peroxisome] | several | - | EPHX1 | -
(reversible) (No2) | 0.00020745 prot_P07099 [extracellular] + pmet_HMR_1003_REV [peroxisome] -> (5S,6S)-epoxy-(15R)-hydroxy-ETE [peroxisome] + H2O [peroxisome] | several | - | EPHX1 | -
(No2) | 0.00020745 prot_P07099 [extracellular] + pmet_HMR_1003 [peroxisome] -> 15-epi-lipoxin A4 [peroxisome] | several | - | EPHX1 | -
(arm) | (5S,6S)-epoxy-(15R)-hydroxy-ETE + H2O -> pmet_HMR_1004 | endoplasmic reticulum | - | EPHX2 or EPHX1 | -
(No1) | 5.5556e-05 prot_P34913 [extracellular] + pmet_HMR_1004 [endoplasmic reticulum] -> 15-epi-lipoxin A4 [endoplasmic reticulum] | several | - | EPHX2 | -
(reversible) (arm) | 15-epi-lipoxin A4 -> pmet_HMR_1004_REV | endoplasmic reticulum | - | EPHX2 or EPHX1 | -
(reversible) (No1) | 5.5556e-05 prot_P34913 [extracellular] + pmet_HMR_1004_REV [endoplasmic reticulum] -> (5S,6S)-epoxy-(15R)-hydroxy-ETE [endoplasmic reticulum] + H2O [endoplasmic reticulum] | several | - | EPHX2 | -
(arm) | (5S,6S)-epoxy-(15R)-hydroxy-ETE + H2O -> pmet_HMR_1008 | endoplasmic reticulum | - | EPHX2 or EPHX1 | -
(No1) | 5.5556e-05 prot_P34913 [extracellular] + pmet_HMR_1008 [endoplasmic reticulum] -> 15-epi-lipoxin B4 [endoplasmic reticulum] | several | - | EPHX2 | -
(reversible) (arm) | 15-epi-lipoxin B4 -> pmet_HMR_1008_REV | endoplasmic reticulum | - | EPHX2 or EPHX1 | -
(reversible) (No1) | 5.5556e-05 prot_P34913 [extracellular] + pmet_HMR_1008_REV [endoplasmic reticulum] -> (5S,6S)-epoxy-(15R)-hydroxy-ETE [endoplasmic reticulum] + H2O [endoplasmic reticulum] | several | - | EPHX2 | -
(reversible) (No2) | 0.00020745 prot_P07099 [extracellular] + pmet_HMR_1008_REV [endoplasmic reticulum] -> (5S,6S)-epoxy-(15R)-hydroxy-ETE [endoplasmic reticulum] + H2O [endoplasmic reticulum] | several | - | EPHX1 | -
(No2) | 0.00020745 prot_P07099 [extracellular] + pmet_HMR_1008 [endoplasmic reticulum] -> 15-epi-lipoxin B4 [endoplasmic reticulum] | several | - | EPHX1 | -
(reversible) (No2) | 0.00020745 prot_P07099 [extracellular] + pmet_HMR_1004_REV [endoplasmic reticulum] -> (5S,6S)-epoxy-(15R)-hydroxy-ETE [endoplasmic reticulum] + H2O [endoplasmic reticulum] | several | - | EPHX1 | -
(No2) | 0.00020745 prot_P07099 [extracellular] + pmet_HMR_1004 [endoplasmic reticulum] -> 15-epi-lipoxin A4 [endoplasmic reticulum] | several | - | EPHX1 | -
(arm) | 5,6-epoxytetraene + H2O -> pmet_HMR_1020 | cytosol | - | EPHX2 or EPHX1 | -
(No1) | 5.5556e-05 prot_P34913 [extracellular] + pmet_HMR_1020 [cytosol] -> lipoxin B4 [cytosol] | several | - | EPHX2 | -
(reversible) (arm) | lipoxin B4 -> pmet_HMR_1020_REV | cytosol | - | EPHX2 or EPHX1 | -
(reversible) (No1) | 5.5556e-05 prot_P34913 [extracellular] + pmet_HMR_1020_REV [cytosol] -> 5,6-epoxytetraene [cytosol] + H2O [cytosol] | several | - | EPHX2 | -
(arm) | 5,6-epoxytetraene + H2O -> pmet_HMR_1025 | cytosol | - | EPHX2 or EPHX1 | -
(No1) | 5.5556e-05 prot_P34913 [extracellular] + pmet_HMR_1025 [cytosol] -> lipoxin A4 [cytosol] | several | - | EPHX2 | -
(reversible) (arm) | lipoxin A4 -> pmet_HMR_1025_REV | cytosol | - | EPHX2 or EPHX1 | -
(reversible) (No1) | 5.5556e-05 prot_P34913 [extracellular] + pmet_HMR_1025_REV [cytosol] -> 5,6-epoxytetraene [cytosol] + H2O [cytosol] | several | - | EPHX2 | -
(reversible) (No2) | 0.00020745 prot_P07099 [extracellular] + pmet_HMR_1025_REV [cytosol] -> 5,6-epoxytetraene [cytosol] + H2O [cytosol] | several | - | EPHX1 | -
(No2) | 0.00020745 prot_P07099 [extracellular] + pmet_HMR_1025 [cytosol] -> lipoxin A4 [cytosol] | several | - | EPHX1 | -
(reversible) (No2) | 0.00020745 prot_P07099 [extracellular] + pmet_HMR_1020_REV [cytosol] -> 5,6-epoxytetraene [cytosol] + H2O [cytosol] | several | - | EPHX1 | -
(No2) | 0.00020745 prot_P07099 [extracellular] + pmet_HMR_1020 [cytosol] -> lipoxin B4 [cytosol] | several | - | EPHX1 | -
(arm) | 5,6-epoxytetraene + H2O -> pmet_HMR_1021 | nucleus | - | EPHX2 or EPHX1 | -
(No1) | 5.5556e-05 prot_P34913 [extracellular] + pmet_HMR_1021 [nucleus] -> lipoxin B4 [nucleus] | several | - | EPHX2 | -
(reversible) (arm) | lipoxin B4 -> pmet_HMR_1021_REV | nucleus | - | EPHX2 or EPHX1 | -
(reversible) (No1) | 5.5556e-05 prot_P34913 [extracellular] + pmet_HMR_1021_REV [nucleus] -> 5,6-epoxytetraene [nucleus] + H2O [nucleus] | several | - | EPHX2 | -
(arm) | 5,6-epoxytetraene + H2O -> pmet_HMR_1026 | nucleus | - | EPHX2 or EPHX1 | -
(No1) | 5.5556e-05 prot_P34913 [extracellular] + pmet_HMR_1026 [nucleus] -> lipoxin A4 [nucleus] | several | - | EPHX2 | -
(reversible) (arm) | lipoxin A4 -> pmet_HMR_1026_REV | nucleus | - | EPHX2 or EPHX1 | -
(reversible) (No1) | 5.5556e-05 prot_P34913 [extracellular] + pmet_HMR_1026_REV [nucleus] -> 5,6-epoxytetraene [nucleus] + H2O [nucleus] | several | - | EPHX2 | -
(reversible) (No2) | 0.00020745 prot_P07099 [extracellular] + pmet_HMR_1026_REV [nucleus] -> 5,6-epoxytetraene [nucleus] + H2O [nucleus] | several | - | EPHX1 | -
(No2) | 0.00020745 prot_P07099 [extracellular] + pmet_HMR_1026 [nucleus] -> lipoxin A4 [nucleus] | several | - | EPHX1 | -
(reversible) (No2) | 0.00020745 prot_P07099 [extracellular] + pmet_HMR_1021_REV [nucleus] -> 5,6-epoxytetraene [nucleus] + H2O [nucleus] | several | - | EPHX1 | -
(No2) | 0.00020745 prot_P07099 [extracellular] + pmet_HMR_1021 [nucleus] -> lipoxin B4 [nucleus] | several | - | EPHX1 | -
(arm) | 5,6-epoxytetraene + H2O -> pmet_HMR_1022 | endoplasmic reticulum | - | EPHX2 or EPHX1 | -
(No1) | 5.5556e-05 prot_P34913 [extracellular] + pmet_HMR_1022 [endoplasmic reticulum] -> lipoxin B4 [endoplasmic reticulum] | several | - | EPHX2 | -
(reversible) (arm) | lipoxin B4 -> pmet_HMR_1022_REV | endoplasmic reticulum | - | EPHX2 or EPHX1 | -
(reversible) (No1) | 5.5556e-05 prot_P34913 [extracellular] + pmet_HMR_1022_REV [endoplasmic reticulum] -> 5,6-epoxytetraene [endoplasmic reticulum] + H2O [endoplasmic reticulum] | several | - | EPHX2 | -
(arm) | 5,6-epoxytetraene + H2O -> pmet_HMR_1027 | endoplasmic reticulum | - | EPHX2 or EPHX1 | -
(No1) | 5.5556e-05 prot_P34913 [extracellular] + pmet_HMR_1027 [endoplasmic reticulum] -> lipoxin A4 [endoplasmic reticulum] | several | - | EPHX2 | -
(reversible) (arm) | lipoxin A4 -> pmet_HMR_1027_REV | endoplasmic reticulum | - | EPHX2 or EPHX1 | -
(reversible) (No1) | 5.5556e-05 prot_P34913 [extracellular] + pmet_HMR_1027_REV [endoplasmic reticulum] -> 5,6-epoxytetraene [endoplasmic reticulum] + H2O [endoplasmic reticulum] | several | - | EPHX2 | -
(reversible) (No2) | 0.00020745 prot_P07099 [extracellular] + pmet_HMR_1027_REV [endoplasmic reticulum] -> 5,6-epoxytetraene [endoplasmic reticulum] + H2O [endoplasmic reticulum] | several | - | EPHX1 | -
(No2) | 0.00020745 prot_P07099 [extracellular] + pmet_HMR_1027 [endoplasmic reticulum] -> lipoxin A4 [endoplasmic reticulum] | several | - | EPHX1 | -
(reversible) (No2) | 0.00020745 prot_P07099 [extracellular] + pmet_HMR_1022_REV [endoplasmic reticulum] -> 5,6-epoxytetraene [endoplasmic reticulum] + H2O [endoplasmic reticulum] | several | - | EPHX1 | -
(No2) | 0.00020745 prot_P07099 [extracellular] + pmet_HMR_1022 [endoplasmic reticulum] -> lipoxin B4 [endoplasmic reticulum] | several | - | EPHX1 | -
(arm) | 5,6-epoxytetraene + H2O -> pmet_HMR_1023 | peroxisome | - | EPHX2 or EPHX1 | -
(No1) | 5.5556e-05 prot_P34913 [extracellular] + pmet_HMR_1023 [peroxisome] -> lipoxin B4 [peroxisome] | several | - | EPHX2 | -
(reversible) (arm) | lipoxin B4 -> pmet_HMR_1023_REV | peroxisome | - | EPHX2 or EPHX1 | -
(reversible) (No1) | 5.5556e-05 prot_P34913 [extracellular] + pmet_HMR_1023_REV [peroxisome] -> 5,6-epoxytetraene [peroxisome] + H2O [peroxisome] | several | - | EPHX2 | -
(arm) | 5,6-epoxytetraene + H2O -> pmet_HMR_1028 | peroxisome | - | EPHX2 or EPHX1 | -
(No1) | 5.5556e-05 prot_P34913 [extracellular] + pmet_HMR_1028 [peroxisome] -> lipoxin A4 [peroxisome] | several | - | EPHX2 | -
(reversible) (arm) | lipoxin A4 -> pmet_HMR_1028_REV | peroxisome | - | EPHX2 or EPHX1 | -
(reversible) (No1) | 5.5556e-05 prot_P34913 [extracellular] + pmet_HMR_1028_REV [peroxisome] -> 5,6-epoxytetraene [peroxisome] + H2O [peroxisome] | several | - | EPHX2 | -
(reversible) (No2) | 0.00020745 prot_P07099 [extracellular] + pmet_HMR_1028_REV [peroxisome] -> 5,6-epoxytetraene [peroxisome] + H2O [peroxisome] | several | - | EPHX1 | -
(No2) | 0.00020745 prot_P07099 [extracellular] + pmet_HMR_1028 [peroxisome] -> lipoxin A4 [peroxisome] | several | - | EPHX1 | -
(reversible) (No2) | 0.00020745 prot_P07099 [extracellular] + pmet_HMR_1023_REV [peroxisome] -> 5,6-epoxytetraene [peroxisome] + H2O [peroxisome] | several | - | EPHX1 | -
(No2) | 0.00020745 prot_P07099 [extracellular] + pmet_HMR_1023 [peroxisome] -> lipoxin B4 [peroxisome] | several | - | EPHX1 | -
(arm) | 12(S)-HPETE -> pmet_HMR_1043 | cytosol | - | PRDX6 or GPX8 or GPX4 or GPX3 or GPX1 | -
(No1) | 1.3275e-08 prot_P30041 [extracellular] + pmet_HMR_1043 [cytosol] -> hepoxilin A3 [cytosol] | several | - | PRDX6 | -
(arm) | GSH + hepoxilin A3 -> pmet_HMR_1050 | cytosol | - | GSTP1 or GSTZ1 or GSTM3 or MGST3 or PTGES or GSTO1 or GSTM4 or GSTK1 | -
(No1) | 2.0276e-07 prot_P09211 [extracellular] + pmet_HMR_1050 [cytosol] -> hepoxilin A3-c [cytosol] | several | - | GSTP1 | -
(reversible) (arm) | hepoxilin A3-c -> pmet_HMR_1050_REV | cytosol | - | GSTP1 or GSTZ1 or GSTM3 or MGST3 or PTGES or GSTO1 or GSTM4 or GSTK1 | -
(reversible) (No1) | 2.8935e-08 prot_P09211 [extracellular] + pmet_HMR_1050_REV [cytosol] -> GSH [cytosol] + hepoxilin A3 [cytosol] | several | - | GSTP1 | -
(arm) | H2O + hepoxilin A3 -> pmet_HMR_1055 | cytosol | - | EPHX2 or EPHX1 | -
(No1) | 5.5556e-05 prot_P34913 [extracellular] + pmet_HMR_1055 [cytosol] -> trioxilin A3 [cytosol] | several | - | EPHX2 | -
(reversible) (arm) | trioxilin A3 -> pmet_HMR_1055_REV | cytosol | - | EPHX2 or EPHX1 | -
(reversible) (No1) | 5.5556e-05 prot_P34913 [extracellular] + pmet_HMR_1055_REV [cytosol] -> H2O [cytosol] + hepoxilin A3 [cytosol] | several | - | EPHX2 | -
(reversible) (arm) | hepoxilin A3 -> pmet_HMR_1043_REV | cytosol | - | PRDX6 or GPX8 or GPX4 or GPX3 or GPX1 | -
(reversible) (No1) | 1.3275e-08 prot_P30041 [extracellular] + pmet_HMR_1043_REV [cytosol] -> 12(S)-HPETE [cytosol] | several | - | PRDX6 | -
(reversible) (No2) | 4.1459e-07 prot_Q8TED1 [extracellular] + pmet_HMR_1043_REV [cytosol] -> 12(S)-HPETE [cytosol] | several | - | GPX8 | -
(reversible) (No3) | 3.0525e-06 prot_P36969 [extracellular] + pmet_HMR_1043_REV [cytosol] -> 12(S)-HPETE [cytosol] | several | - | GPX4 | -
(reversible) (No4) | 4.1459e-07 prot_P22352 [extracellular] + pmet_HMR_1043_REV [cytosol] -> 12(S)-HPETE [cytosol] | several | - | GPX3 | -
(reversible) (No5) | 4.1459e-07 prot_P07203 [extracellular] + pmet_HMR_1043_REV [cytosol] -> 12(S)-HPETE [cytosol] | several | - | GPX1 | -
(reversible) (No2) | 0.00020745 prot_P07099 [extracellular] + pmet_HMR_1055_REV [cytosol] -> H2O [cytosol] + hepoxilin A3 [cytosol] | several | - | EPHX1 | -
(No2) | 0.00020745 prot_P07099 [extracellular] + pmet_HMR_1055 [cytosol] -> trioxilin A3 [cytosol] | several | - | EPHX1 | -
(reversible) (No2) | 2.8935e-08 prot_O43708 [extracellular] + pmet_HMR_1050_REV [cytosol] -> GSH [cytosol] + hepoxilin A3 [cytosol] | several | - | GSTZ1 | -
(reversible) (No3) | 2.8935e-08 prot_P21266 [extracellular] + pmet_HMR_1050_REV [cytosol] -> GSH [cytosol] + hepoxilin A3 [cytosol] | several | - | GSTM3 | -
(reversible) (No4) | 2.8935e-08 prot_O14880 [extracellular] + pmet_HMR_1050_REV [cytosol] -> GSH [cytosol] + hepoxilin A3 [cytosol] | several | - | MGST3 | -
(reversible) (No5) | 3.7037e-06 prot_O14684 [extracellular] + pmet_HMR_1050_REV [cytosol] -> GSH [cytosol] + hepoxilin A3 [cytosol] | several | - | PTGES | -
(reversible) (No6) | 2.8935e-08 prot_P78417 [extracellular] + pmet_HMR_1050_REV [cytosol] -> GSH [cytosol] + hepoxilin A3 [cytosol] | several | - | GSTO1 | -
(reversible) (No7) | 2.8935e-08 prot_Q03013 [extracellular] + pmet_HMR_1050_REV [cytosol] -> GSH [cytosol] + hepoxilin A3 [cytosol] | several | - | GSTM4 | -
(reversible) (No8) | 2.8935e-08 prot_Q9Y2Q3 [extracellular] + pmet_HMR_1050_REV [cytosol] -> GSH [cytosol] + hepoxilin A3 [cytosol] | several | - | GSTK1 | -
(No2) | 2.0276e-07 prot_O43708 [extracellular] + pmet_HMR_1050 [cytosol] -> hepoxilin A3-c [cytosol] | several | - | GSTZ1 | -
(No3) | 2.0276e-07 prot_P21266 [extracellular] + pmet_HMR_1050 [cytosol] -> hepoxilin A3-c [cytosol] | several | - | GSTM3 | -
(No4) | 2.0276e-07 prot_O14880 [extracellular] + pmet_HMR_1050 [cytosol] -> hepoxilin A3-c [cytosol] | several | - | MGST3 | -
(No5) | 3.7037e-06 prot_O14684 [extracellular] + pmet_HMR_1050 [cytosol] -> hepoxilin A3-c [cytosol] | several | - | PTGES | -
(No6) | 2.0276e-07 prot_P78417 [extracellular] + pmet_HMR_1050 [cytosol] -> hepoxilin A3-c [cytosol] | several | - | GSTO1 | -
(No7) | 2.0276e-07 prot_Q03013 [extracellular] + pmet_HMR_1050 [cytosol] -> hepoxilin A3-c [cytosol] | several | - | GSTM4 | -
(No8) | 2.0276e-07 prot_Q9Y2Q3 [extracellular] + pmet_HMR_1050 [cytosol] -> hepoxilin A3-c [cytosol] | several | - | GSTK1 | -
(No2) | 4.1459e-07 prot_Q8TED1 [extracellular] + pmet_HMR_1043 [cytosol] -> hepoxilin A3 [cytosol] | several | - | GPX8 | -
(No3) | 3.0525e-06 prot_P36969 [extracellular] + pmet_HMR_1043 [cytosol] -> hepoxilin A3 [cytosol] | several | - | GPX4 | -
(No4) | 4.1459e-07 prot_P22352 [extracellular] + pmet_HMR_1043 [cytosol] -> hepoxilin A3 [cytosol] | several | - | GPX3 | -
(No5) | 4.1459e-07 prot_P07203 [extracellular] + pmet_HMR_1043 [cytosol] -> hepoxilin A3 [cytosol] | several | - | GPX1 | -
(arm) | 12(S)-HPETE -> pmet_HMR_1045 | extracellular | - | PRDX6 or GPX8 or GPX4 or GPX3 or GPX1 | -
(No1) | 1.3275e-08 prot_P30041 + pmet_HMR_1045 -> hepoxilin A3 | extracellular | - | PRDX6 | -
(reversible) (arm) | hepoxilin A3 -> pmet_HMR_1045_REV | extracellular | - | PRDX6 or GPX8 or GPX4 or GPX3 or GPX1 | -
(reversible) (No1) | 1.3275e-08 prot_P30041 + pmet_HMR_1045_REV -> 12(S)-HPETE | extracellular | - | PRDX6 | -
(reversible) (No2) | 4.1459e-07 prot_Q8TED1 + pmet_HMR_1045_REV -> 12(S)-HPETE | extracellular | - | GPX8 | -
(reversible) (No3) | 3.0525e-06 prot_P36969 + pmet_HMR_1045_REV -> 12(S)-HPETE | extracellular | - | GPX4 | -
(reversible) (No4) | 4.1459e-07 prot_P22352 + pmet_HMR_1045_REV -> 12(S)-HPETE | extracellular | - | GPX3 | -
(reversible) (No5) | 4.1459e-07 prot_P07203 + pmet_HMR_1045_REV -> 12(S)-HPETE | extracellular | - | GPX1 | -
(No2) | 4.1459e-07 prot_Q8TED1 + pmet_HMR_1045 -> hepoxilin A3 | extracellular | - | GPX8 | -
(No3) | 3.0525e-06 prot_P36969 + pmet_HMR_1045 -> hepoxilin A3 | extracellular | - | GPX4 | -
(No4) | 4.1459e-07 prot_P22352 + pmet_HMR_1045 -> hepoxilin A3 | extracellular | - | GPX3 | -
(No5) | 4.1459e-07 prot_P07203 + pmet_HMR_1045 -> hepoxilin A3 | extracellular | - | GPX1 | -
(arm) | 12(S)-HPETE -> pmet_HMR_1048 | peroxisome | - | PRDX6 or GPX8 or GPX4 or GPX3 or GPX1 | -
(No1) | 1.3275e-08 prot_P30041 [extracellular] + pmet_HMR_1048 [peroxisome] -> hepoxilin A3 [peroxisome] | several | - | PRDX6 | -
(arm) | GSH + hepoxilin A3 -> pmet_HMR_1054 | peroxisome | - | GSTP1 or GSTZ1 or GSTM3 or MGST3 or PTGES or GSTO1 or GSTM4 or GSTK1 | -
(No1) | 2.0276e-07 prot_P09211 [extracellular] + pmet_HMR_1054 [peroxisome] -> hepoxilin A3-c [peroxisome] | several | - | GSTP1 | -
(reversible) (arm) | hepoxilin A3-c -> pmet_HMR_1054_REV | peroxisome | - | GSTP1 or GSTZ1 or GSTM3 or MGST3 or PTGES or GSTO1 or GSTM4 or GSTK1 | -
(reversible) (No1) | 2.8935e-08 prot_P09211 [extracellular] + pmet_HMR_1054_REV [peroxisome] -> GSH [peroxisome] + hepoxilin A3 [peroxisome] | several | - | GSTP1 | -
(arm) | H2O + hepoxilin A3 -> pmet_HMR_1058 | peroxisome | - | EPHX2 or EPHX1 | -
(No1) | 5.5556e-05 prot_P34913 [extracellular] + pmet_HMR_1058 [peroxisome] -> trioxilin A3 [peroxisome] | several | - | EPHX2 | -
(reversible) (arm) | trioxilin A3 -> pmet_HMR_1058_REV | peroxisome | - | EPHX2 or EPHX1 | -
(reversible) (No1) | 5.5556e-05 prot_P34913 [extracellular] + pmet_HMR_1058_REV [peroxisome] -> H2O [peroxisome] + hepoxilin A3 [peroxisome] | several | - | EPHX2 | -
(reversible) (arm) | hepoxilin A3 -> pmet_HMR_1048_REV | peroxisome | - | PRDX6 or GPX8 or GPX4 or GPX3 or GPX1 | -
(reversible) (No1) | 1.3275e-08 prot_P30041 [extracellular] + pmet_HMR_1048_REV [peroxisome] -> 12(S)-HPETE [peroxisome] | several | - | PRDX6 | -
(reversible) (No2) | 4.1459e-07 prot_Q8TED1 [extracellular] + pmet_HMR_1048_REV [peroxisome] -> 12(S)-HPETE [peroxisome] | several | - | GPX8 | -
(reversible) (No3) | 3.0525e-06 prot_P36969 [extracellular] + pmet_HMR_1048_REV [peroxisome] -> 12(S)-HPETE [peroxisome] | several | - | GPX4 | -
(reversible) (No4) | 4.1459e-07 prot_P22352 [extracellular] + pmet_HMR_1048_REV [peroxisome] -> 12(S)-HPETE [peroxisome] | several | - | GPX3 | -
(reversible) (No5) | 4.1459e-07 prot_P07203 [extracellular] + pmet_HMR_1048_REV [peroxisome] -> 12(S)-HPETE [peroxisome] | several | - | GPX1 | -
(reversible) (No2) | 0.00020745 prot_P07099 [extracellular] + pmet_HMR_1058_REV [peroxisome] -> H2O [peroxisome] + hepoxilin A3 [peroxisome] | several | - | EPHX1 | -
(No2) | 0.00020745 prot_P07099 [extracellular] + pmet_HMR_1058 [peroxisome] -> trioxilin A3 [peroxisome] | several | - | EPHX1 | -
(reversible) (No2) | 2.8935e-08 prot_O43708 [extracellular] + pmet_HMR_1054_REV [peroxisome] -> GSH [peroxisome] + hepoxilin A3 [peroxisome] | several | - | GSTZ1 | -
(reversible) (No3) | 2.8935e-08 prot_P21266 [extracellular] + pmet_HMR_1054_REV [peroxisome] -> GSH [peroxisome] + hepoxilin A3 [peroxisome] | several | - | GSTM3 | -
(reversible) (No4) | 2.8935e-08 prot_O14880 [extracellular] + pmet_HMR_1054_REV [peroxisome] -> GSH [peroxisome] + hepoxilin A3 [peroxisome] | several | - | MGST3 | -
(reversible) (No5) | 3.7037e-06 prot_O14684 [extracellular] + pmet_HMR_1054_REV [peroxisome] -> GSH [peroxisome] + hepoxilin A3 [peroxisome] | several | - | PTGES | -
(reversible) (No6) | 2.8935e-08 prot_P78417 [extracellular] + pmet_HMR_1054_REV [peroxisome] -> GSH [peroxisome] + hepoxilin A3 [peroxisome] | several | - | GSTO1 | -
(reversible) (No7) | 2.8935e-08 prot_Q03013 [extracellular] + pmet_HMR_1054_REV [peroxisome] -> GSH [peroxisome] + hepoxilin A3 [peroxisome] | several | - | GSTM4 | -
(reversible) (No8) | 2.8935e-08 prot_Q9Y2Q3 [extracellular] + pmet_HMR_1054_REV [peroxisome] -> GSH [peroxisome] + hepoxilin A3 [peroxisome] | several | - | GSTK1 | -
(No2) | 2.0276e-07 prot_O43708 [extracellular] + pmet_HMR_1054 [peroxisome] -> hepoxilin A3-c [peroxisome] | several | - | GSTZ1 | -
(No3) | 2.0276e-07 prot_P21266 [extracellular] + pmet_HMR_1054 [peroxisome] -> hepoxilin A3-c [peroxisome] | several | - | GSTM3 | -
(No4) | 2.0276e-07 prot_O14880 [extracellular] + pmet_HMR_1054 [peroxisome] -> hepoxilin A3-c [peroxisome] | several | - | MGST3 | -
(No5) | 3.7037e-06 prot_O14684 [extracellular] + pmet_HMR_1054 [peroxisome] -> hepoxilin A3-c [peroxisome] | several | - | PTGES | -
(No6) | 2.0276e-07 prot_P78417 [extracellular] + pmet_HMR_1054 [peroxisome] -> hepoxilin A3-c [peroxisome] | several | - | GSTO1 | -
(No7) | 2.0276e-07 prot_Q03013 [extracellular] + pmet_HMR_1054 [peroxisome] -> hepoxilin A3-c [peroxisome] | several | - | GSTM4 | -
(No8) | 2.0276e-07 prot_Q9Y2Q3 [extracellular] + pmet_HMR_1054 [peroxisome] -> hepoxilin A3-c [peroxisome] | several | - | GSTK1 | -
(No2) | 4.1459e-07 prot_Q8TED1 [extracellular] + pmet_HMR_1048 [peroxisome] -> hepoxilin A3 [peroxisome] | several | - | GPX8 | -
(No3) | 3.0525e-06 prot_P36969 [extracellular] + pmet_HMR_1048 [peroxisome] -> hepoxilin A3 [peroxisome] | several | - | GPX4 | -
(No4) | 4.1459e-07 prot_P22352 [extracellular] + pmet_HMR_1048 [peroxisome] -> hepoxilin A3 [peroxisome] | several | - | GPX3 | -
(No5) | 4.1459e-07 prot_P07203 [extracellular] + pmet_HMR_1048 [peroxisome] -> hepoxilin A3 [peroxisome] | several | - | GPX1 | -
(arm) | 12(S)-HPETE -> pmet_HMR_1049 | endoplasmic reticulum | - | PRDX6 or GPX8 or GPX4 or GPX3 or GPX1 | -
(No1) | 1.3275e-08 prot_P30041 [extracellular] + pmet_HMR_1049 [endoplasmic reticulum] -> hepoxilin A3 [endoplasmic reticulum] | several | - | PRDX6 | -
(arm) | H2O + hepoxilin A3 -> pmet_HMR_1057 | endoplasmic reticulum | - | EPHX2 or EPHX1 | -
(No1) | 5.5556e-05 prot_P34913 [extracellular] + pmet_HMR_1057 [endoplasmic reticulum] -> trioxilin A3 [endoplasmic reticulum] | several | - | EPHX2 | -
(reversible) (arm) | trioxilin A3 -> pmet_HMR_1057_REV | endoplasmic reticulum | - | EPHX2 or EPHX1 | -
(reversible) (No1) | 5.5556e-05 prot_P34913 [extracellular] + pmet_HMR_1057_REV [endoplasmic reticulum] -> H2O [endoplasmic reticulum] + hepoxilin A3 [endoplasmic reticulum] | several | - | EPHX2 | -
(reversible) (arm) | hepoxilin A3 -> pmet_HMR_1049_REV | endoplasmic reticulum | - | PRDX6 or GPX8 or GPX4 or GPX3 or GPX1 | -
(reversible) (No1) | 1.3275e-08 prot_P30041 [extracellular] + pmet_HMR_1049_REV [endoplasmic reticulum] -> 12(S)-HPETE [endoplasmic reticulum] | several | - | PRDX6 | -
(reversible) (No2) | 4.1459e-07 prot_Q8TED1 [extracellular] + pmet_HMR_1049_REV [endoplasmic reticulum] -> 12(S)-HPETE [endoplasmic reticulum] | several | - | GPX8 | -
(reversible) (No3) | 3.0525e-06 prot_P36969 [extracellular] + pmet_HMR_1049_REV [endoplasmic reticulum] -> 12(S)-HPETE [endoplasmic reticulum] | several | - | GPX4 | -
(reversible) (No4) | 4.1459e-07 prot_P22352 [extracellular] + pmet_HMR_1049_REV [endoplasmic reticulum] -> 12(S)-HPETE [endoplasmic reticulum] | several | - | GPX3 | -
(reversible) (No5) | 4.1459e-07 prot_P07203 [extracellular] + pmet_HMR_1049_REV [endoplasmic reticulum] -> 12(S)-HPETE [endoplasmic reticulum] | several | - | GPX1 | -
(reversible) (No2) | 0.00020745 prot_P07099 [extracellular] + pmet_HMR_1057_REV [endoplasmic reticulum] -> H2O [endoplasmic reticulum] + hepoxilin A3 [endoplasmic reticulum] | several | - | EPHX1 | -
(No2) | 0.00020745 prot_P07099 [extracellular] + pmet_HMR_1057 [endoplasmic reticulum] -> trioxilin A3 [endoplasmic reticulum] | several | - | EPHX1 | -
(No2) | 4.1459e-07 prot_Q8TED1 [extracellular] + pmet_HMR_1049 [endoplasmic reticulum] -> hepoxilin A3 [endoplasmic reticulum] | several | - | GPX8 | -
(No3) | 3.0525e-06 prot_P36969 [extracellular] + pmet_HMR_1049 [endoplasmic reticulum] -> hepoxilin A3 [endoplasmic reticulum] | several | - | GPX4 | -
(No4) | 4.1459e-07 prot_P22352 [extracellular] + pmet_HMR_1049 [endoplasmic reticulum] -> hepoxilin A3 [endoplasmic reticulum] | several | - | GPX3 | -
(No5) | 4.1459e-07 prot_P07203 [extracellular] + pmet_HMR_1049 [endoplasmic reticulum] -> hepoxilin A3 [endoplasmic reticulum] | several | - | GPX1 | -
(arm) | 12(S)-HETE + H+ + NADH -> pmet_HMR_1074 | cytosol | - | PTGR1 or HSD17B12 | -
(No1) | pmet_HMR_1074 [cytosol] + 3.7037e-06 prot_Q14914 [extracellular] -> 12-hetre [cytosol] + NAD+ [cytosol] | several | - | PTGR1 | -
(reversible) (arm) | 12-hetre + NAD+ -> pmet_HMR_1074_REV | cytosol | - | PTGR1 or HSD17B12 | -
(reversible) (No1) | 0.00057249 prot_Q14914 [extracellular] + pmet_HMR_1074_REV [cytosol] -> 12(S)-HETE [cytosol] + H+ [cytosol] + NADH [cytosol] | several | - | PTGR1 | -
(reversible) (No2) | 4.7893e-05 prot_Q53GQ0 [extracellular] + pmet_HMR_1074_REV [cytosol] -> 12(S)-HETE [cytosol] + H+ [cytosol] + NADH [cytosol] | several | - | HSD17B12 | -
(No2) | 4.7893e-05 prot_Q53GQ0 [extracellular] + pmet_HMR_1074 [cytosol] -> 12-hetre [cytosol] + NAD+ [cytosol] | several | - | HSD17B12 | -

Subsystem: Arachidonic acid metabolism